Cardiolipin Biosynthesis CL(18:0/16:1(9Z)/16:1(9Z)/18:2(9Z,12Z)) (SMP0069421, PW070434)

Organism: Mus musculus
Category: Metabolic

Description:
Cardiolipin (CL) is an important component of the inner mitochondrial membrane where it constitutes about 20% of the total lipid composition. It is essential for the optimal function of numerous enzymes that are involved in mitochondrial energy metabolism (Wikipedia). Cardiolipin biosynthesis occurs mainly in the mitochondria, but there also exists an alternative synthesis route for CDP-diacylglycerol that takes place in the endoplasmic reticulum. This second route may supplement this pathway. All membrane-localized enzymes are coloured dark green in the image. First, dihydroxyacetone phosphate (or glycerone phosphate) from glycolysis is used by the cytosolic enzyme glycerol-3-phosphate dehydrogenase [NAD(+)] to synthesize sn-glycerol 3-phosphate. Second, the mitochondrial outer membrane enzyme glycerol-3-phosphate acyltransferase esterifies an acyl-group to the sn-1 position of sn-glycerol 3-phosphate to form 1-acyl-sn-glycerol 3-phosphate (lysophosphatidic acid or LPA). Third, the enzyme 1-acyl-sn-glycerol-3-phosphate acyltransferase converts LPA into phosphatidic acid (PA or 1,2-diacyl-sn-glycerol 3-phosphate) by esterifying an acyl-group to the sn-2 position of the glycerol backbone. PA is then transferred to the inner mitochondrial membrane to continue cardiolipin synthesis. Fourth, magnesium-dependent phosphatidate cytidylyltransferase catalyzes the conversion of PA into CDP-diacylglycerol. Fifth, CDP-diacylglycerol--glycerol-3-phosphate 3-phosphatidyltransferase synthesizes phosphatidylglycerophosphate (PGP). Sixth, phosphatidylglycerophosphatase and protein-tyrosine phosphatase dephosphorylates PGP to form phosphatidylglycerol (PG). Last, cardiolipin synthase catalyzes the synthesis of cardiolipin by transferring a phosphatidyl group from a second CDP-diacylglycerol to PG. It requires a divalent metal cation cofactor.

Proteins:
Glycerol-3-phosphate acyltransferase 1, mitochondrial (Gpam, Q61586); Phosphatidylglycerophosphatase and protein-tyrosine phosphatase 1 (Ptpmt1, Q66GT5); CDP-diacylglycerol--glycerol-3-phosphate 3-phosphatidyltransferase, mitochondrial (Pgs1, Q8BHF7); Phosphatidate cytidylyltransferase 2 (Cds2, Q99L43); 1-acyl-sn-glycerol-3-phosphate acyltransferase epsilon (Agpat5, Q9D1E8); Cardiolipin synthase (CMP-forming) (Crls1, Q80ZM8); Glycerol-3-phosphate dehydrogenase [NAD(+)], cytoplasmic (Gpd1, P13707)

Metabolites:
CDP-DG(16:1(9Z)/18:2(9Z,12Z)); CDP-DG(18:0/16:1(9Z)); CL(18:0/16:1(9Z)/16:1(9Z)/18:2(9Z,12Z)); Coenzyme A; Cytidine monophosphate; Cytidine triphosphate; Dihydroxyacetone phosphate; Glycerol 3-phosphate; Hydrogen Ion; LPA(18:0/0:0); NAD; NADH; PA(18:0/16:1(9Z)); PG(18:0/16:1(9Z)); PGP(18:0/16:1(9Z)); Palmitoleyl-CoA; Phosphate; Pyrophosphate; Stearoyl-CoA; Water

Reactions and transport:
1. NADH + Dihydroxyacetone phosphate + Hydrogen Ion => NAD + Glycerol 3-phosphate; catalyst: Glycerol-3-phosphate dehydrogenase [NAD(+)], cytoplasmic (Gpd1)
2. Stearoyl-CoA + Glycerol 3-phosphate => Coenzyme A + LPA(18:0/0:0); catalyst: Glycerol-3-phosphate acyltransferase 1, mitochondrial (Gpam)
3. LPA(18:0/0:0) + Palmitoleyl-CoA => Coenzyme A + PA(18:0/16:1(9Z)); catalyst: 1-acyl-sn-glycerol-3-phosphate acyltransferase epsilon (Agpat5)
4. Transport: PA(18:0/16:1(9Z)) [Mitochondrial Outer Membrane] => PA(18:0/16:1(9Z)) [Mitochondrial Inner Membrane]
5. Cytidine triphosphate + PA(18:0/16:1(9Z)) => Pyrophosphate + CDP-DG(18:0/16:1(9Z)); catalyst: Phosphatidate cytidylyltransferase 2 (Cds2); EC 2.7.7.41
6. CDP-DG(18:0/16:1(9Z)) + Glycerol 3-phosphate => Cytidine monophosphate + PGP(18:0/16:1(9Z)); catalyst: CDP-diacylglycerol--glycerol-3-phosphate 3-phosphatidyltransferase, mitochondrial (Pgs1); EC 2.7.8.5
7. Water + PGP(18:0/16:1(9Z)) => PG(18:0/16:1(9Z)) + Phosphate; catalyst: Phosphatidylglycerophosphatase and protein-tyrosine phosphatase 1 (Ptpmt1)
8. PG(18:0/16:1(9Z)) + CDP-DG(16:1(9Z)/18:2(9Z,12Z)) => Cytidine monophosphate + CL(18:0/16:1(9Z)/16:1(9Z)/18:2(9Z,12Z)); catalyst: Cardiolipin synthase (CMP-forming) (Crls1)

Linked pathways:
Glycolysis via Dihydroxyacetone phosphate